One subsystem of Path2Models BMID000000140430, a genome-scale metabolic model of Methylomicrobium alcaliphilum (strain DSM 19304 / NCIMB 14124 / VKM B-2133 / 20Z): 28 reactions and 12 genes.
The model assigns no subsystems; reactions are grouped by the KEGG pathway of their KEGG reaction, so a group may be only a fragment of its pathway. Arrows are two-way because the pipeline did not curate directions.

- H(+) + 24-methylenecholesterol + NADPH <=> campesterol + NADP(+) in the intracellular. R07493 (EC 1.3.1.72), encoded by MEALZ_3890.
- H(+) + NADPH + desmosterol <=> cholesterol + NADP(+) in the intracellular. cholesterol:NADP+ Delta24-oxidoreductase (EC 1.3.1.72), encoded by MEALZ_3890 or MetaCyc_GJFB_3916_MONOMER.
- H(+) + NADPH + cholesta-5,7-dien-3beta-ol <=> cholesterol + NADP(+) in the intracellular. Cholesterol:NADP+ delta7-oxidoreductase (EC 1.3.1.21), encoded by MetaCyc_GJFB_1326_MONOMER.
- H(+) + NADPH + 7-dehydrodesmosterol <=> NADP(+) + cholesta-5,7-dien-3beta-ol in the intracellular. R07507 (EC 1.3.1.72), encoded by MEALZ_3890.
- 2 H2O + NADP(+) + cholesta-5,7-dien-3beta-ol <=> H(+) + dioxygen + NADPH + 5alpha-cholest-7-en-3beta-ol in the intracellular. 5alpha-cholest-7-en-3beta-ol, NADPH:oxygen 5-oxidoreductase (EC 1.14.21.6, 1.3.3.2), no gene assigned.
- H(+) + NADPH + 5alpha-cholesta-7,24-dien-3beta-ol <=> NADP(+) + 5alpha-cholest-7-en-3beta-ol in the intracellular. lanosterol D24-reductase (EC 1.3.1.72), encoded by MEALZ_3890.
- 5alpha-cholest-8-en-3beta-ol <=> 5alpha-cholest-7-en-3beta-ol in the intracellular. 5alpha-Cholest-7-en-3beta-ol delta7-delta8-isomerase (EC 5.3.3.5), no gene assigned.
- H(+) + zymosterol + NADPH <=> 5alpha-cholest-8-en-3beta-ol + NADP(+) in the intracellular. R07498 (EC 1.3.1.72), encoded by MEALZ_3890.
- H(+) + NADPH + 14-demethyllanosterol <=> NADP(+) + 4,4-dimethyl-5α-cholesta-8-en-3-β-ol in the intracellular. R07499 (EC 1.3.1.72), encoded by MEALZ_3890.
- H(+) + isofucosterol + NADPH <=> sitosterol + NADP(+) in the intracellular. R07488 (EC 1.3.1.70, 1.3.1.72), encoded by MEALZ_3890.
- 4 H2O + formate + 3 NADP(+) + 4α-methyl-5α-ergosta-8,14,24(28)-trien-3β-ol <=> 2 H(+) + obtusifoliol + 3 dioxygen + 3 NADPH in the intracellular. sterol,NADPH:oxygen oxidoreductase (14-methyl cleaving) (EC 1.14.13.70), encoded by MEALZ_0770.
- cycloeucalenol <=> obtusifoliol in the intracellular. Cycloeucalenol lyase (cyclopropane-decyclizing) (EC 5.5.1.9), no gene assigned.
- 2 H(+) + 3 dioxygen + lanosterol + 3 NADPH <=> 4,4-dimethyl-5alpha-cholesta-8,14,24-trien-3beta-ol + 4 H2O + formate + 3 NADP(+) in the intracellular. Lanosterol,NADPH:oxygen oxidoreductase (14-methyl cleaving) (EC 1.14.13.70), encoded by MEALZ_0770.
- H(+) + 4,4-dimethyl-5alpha-cholesta-8,14,24-trien-3beta-ol + NADPH <=> NADP(+) + 14-demethyllanosterol in the intracellular. 4,4-dimethyl-5a-cholesta-8,24-dien-3b-ol:NADP+ D14-oxidoreductase (EC 1.3.1.70), encoded by MEALZ_1312 or MetaCyc_GJFB_1326_MONOMER.
- H(+) + NADPH + 4α-methyl-5α-ergosta-8,14,24(28)-trien-3β-ol <=> NADP(+) + 4α-methyl-5α-ergosta-8,24-dien-3β-ol in the intracellular. R07483 (EC 1.3.1.70), encoded by MEALZ_1312 or MetaCyc_GJFB_1326_MONOMER.
- 24-methylidenelophenol <=> 4α-methyl-5α-ergosta-8,24-dien-3β-ol in the intracellular. R07484 (EC 5.3.3.5), no gene assigned.
- H(+) + lanosterol + NADPH <=> 24,25-dihydrolanosterol + NADP(+) in the intracellular. lanosterol delta24-reductase (EC 1.3.1.72), encoded by MEALZ_3890.
- H(+) + presqualene diphosphate + NADPH <=> diphosphate(3-) + squalene + NADP(+) in the intracellular. presqualene-diphosphate diphosphate-lyase (reducing, squalene-forming) (EC 1.3.1.-, 1.3.1.96, 2.5.1.21), encoded by MEALZ_3096 or MetaCyc_GJFB_3113_MONOMER.
- H(+) + squalene + dioxygen + NADPH <=> (S)-2,3-epoxysqualene + H2O + NADP(+) in the intracellular. squalene,NADPH:oxygen oxidoreductase (2,3-epoxidizing) (EC 1.14.13.132, 1.14.99.7), encoded by MEALZ_0767 or MetaCyc_GJFB_776_MONOMER.
- (S)-2,3-epoxysqualene <=> lanosterol in the intracellular. (S)-2,3-Epoxysqualene mutase (cyclizing, lanosterol-forming) (EC 5.4.99.7), encoded by MEALZ_0768.
- (S)-2,3-epoxysqualene <=> cycloartenol in the intracellular. (S)-2,3-Epoxysqualene mutase (cyclizing, cycloartenol-forming) (EC 5.4.99.8), encoded by MetaCyc_GJFB_777_MONOMER.
- H(+) + S-adenosyl-L-homocysteine + 24-methylenecycloartanol <=> cycloartenol + S-adenosyl-L-methionine in the intracellular. R07481 (EC 2.1.1.41), no gene assigned.
- H(+) + S-adenosyl-L-homocysteine + (Z)-24-ethylidenelophenol <=> S-adenosyl-L-methionine + 24-methylidenelophenol in the intracellular. S-adenosyl-L-methionine:24-methylenelophenol C-methyltransferase (EC 2.1.1.143), no gene assigned.
- H(+) + 3-dehydro-4-methylzymosterol + NADPH <=> 4alpha-methylzymosterol + NADP(+) in the intracellular. 4alpha-methylzymosterol:NADP+ 3-oxidoreductase (EC 1.1.1.270), no gene assigned.
- CO(2) + 3-dehydro-4-methylzymosterol + NADPH <=> 4α-carboxy-4β-methyl-5α-cholesta-8,24-dien-3β-ol + NADP(+) in the intracellular. R07494 (EC 1.1.1.170), encoded by MetaCyc_GJFB_1348_MONOMER.
- 2 Farnesyl diphosphate <=> diphosphate(3-) + presqualene diphosphate in the intracellular. farnesyl-diphosphate:farnesyl-diphosphate farnesyltransferase (EC 2.5.1.-, 2.5.1.103, 2.5.1.21, 2.5.1.96), encoded by MEALZ_3096 or MetaCyc_GJFB_3113_MONOMER.
- 2 H(+) + 5-dehydroavenasterol <=> avenasterol in the intracellular. R07486 (EC 1.14.21.6, 1.3.3.-), no gene assigned.
- 5alpha-cholesta-7,24-dien-3beta-ol <=> zymosterol in the intracellular. delta8,24-Cholestadien-3beta-ol delta7-delta8-isomerase (EC 1.1.1.53, 5.3.3.1, 5.3.3.5), no gene assigned.

Genes: MEALZ_3890, MetaCyc_GJFB_3916_MONOMER, MEALZ_0770, MEALZ_1312, MetaCyc_GJFB_1326_MONOMER, MEALZ_0768, MEALZ_3096, MetaCyc_GJFB_3113_MONOMER, MEALZ_0767, MetaCyc_GJFB_776_MONOMER, MetaCyc_GJFB_777_MONOMER, MetaCyc_GJFB_1348_MONOMER

Subsystem: Steroid biosynthesis